Transport, Outer Membrane Porin in an organism or community that the file does not name (part 1 of 2)
Subsystem of universe_grampos (cdanielmachado/carveme), a genome-scale metabolic model of an organism or community that the file does not name. It holds 288 reactions.
The model file names no subsystems; reactions are grouped by the subsystem or pathway that their identifiers have in BiGG, VMH, KEGG or MetaCyc, so a group may be only a fragment of its pathway.

- (R)-Propane-1,2-diol [extracellular space] ⇌ (R)-Propane-1,2-diol [periplasm]. (R)-Propane-1,2-diol transport via diffusion (extracellular to periplasm), no gene assigned. MetaNetX MNXR94683.
- (S)-Propane-1,2-diol [extracellular space] ⇌ (S)-Propane-1,2-diol [periplasm]. (S)-Propane-1,2-diol transport via diffusion (extracellular to periplasm), no gene assigned. MetaNetX MNXR94684.
- 2',3'-Cyclic AMP [extracellular space] ⇌ 2',3'-Cyclic AMP [periplasm]. 23cAMP transport via diffusion (extracellular to periplasm), no gene assigned. MetaNetX MNXR94718.
- 2',3'-Cyclic CMP [extracellular space] ⇌ 2',3'-Cyclic CMP [periplasm]. 23cCMP transport via diffusion (extracellular to periplasm), no gene assigned. MetaNetX MNXR94720.
- 2',3'-Cyclic GMP [extracellular space] ⇌ 2',3'-Cyclic GMP [periplasm]. 23cGMP transport via diffusion (extracellular to periplasm), no gene assigned. MetaNetX MNXR94721.
- 2',3'-Cyclic UMP [extracellular space] ⇌ 2',3'-Cyclic UMP [periplasm]. 23cUMP transport via diffusion (extracellular to periplasm), no gene assigned. MetaNetX MNXR94726.
- 2,3-diaminopropionate [extracellular space] ⇌ 2,3-diaminopropionate [periplasm]. 2,3-diaminopropionate transport via diffusion, no gene assigned. MetaNetX MNXR94728.
- Meso-2,6-Diaminoheptanedioate [extracellular space] ⇌ Meso-2,6-Diaminoheptanedioate [periplasm]. Meso-2,6-Diaminoheptanedioate transport via diffusion (extracellular to periplasm), no gene assigned. MetaNetX MNXR94741.
- D-Glycerate 2-phosphate [extracellular space] ⇌ D-Glycerate 2-phosphate [periplasm]. D Glycerate 2 phosphate transport via diffusion extracellular to periplasm, no gene assigned. MetaNetX MNXR94826.
- 3,4-Dihydroxyphenylacetaldehyde [extracellular space] ⇌ 3,4-Dihydroxyphenylacetaldehyde [periplasm]. Dihydroxyphenylacetaldehyde transport via diffusion (extracellular to periplasm), no gene assigned. MetaNetX MNXR94848.
- 3 AMP [extracellular space] ⇌ 3 AMP [periplasm]. 3AMP transport via diffusion (extracellular to periplasm), no gene assigned. MetaNetX MNXR94857.
- 3 CMP [extracellular space] ⇌ 3 CMP [periplasm]. 3CMP transport via diffusion (extracellular to periplasm), no gene assigned. MetaNetX MNXR94861.
- Guanosine 3 phosphate [extracellular space] ⇌ Guanosine 3 phosphate [periplasm]. 3GMP transport via diffusion (extracellular to periplasm), no gene assigned. MetaNetX MNXR94868.
- L-alanine-D-glutamate-meso-2,6-diaminoheptanedioate [extracellular space] ⇌ L-alanine-D-glutamate-meso-2,6-diaminoheptanedioate [periplasm]. LalaDgluMdap (tripeptide) transport via diffusion (extracellular to periplasm), no gene assigned. MetaNetX MNXR94971.
- 3-Phospho-D-glycerate [extracellular space] ⇌ 3-Phospho-D-glycerate [periplasm]. 3 Phospho D glycerate transport via diffusion extracellular to periplasm, no gene assigned. MetaNetX MNXR94974.
- 3 UMP [extracellular space] ⇌ 3 UMP [periplasm]. 3UMP transport via diffusion (extracellular to periplasm), no gene assigned. MetaNetX MNXR94983.
- 3 Hydroxyphenylacetic acid C8H8O3 [extracellular space] ⇌ 3 Hydroxyphenylacetic acid C8H8O3 [periplasm]. 3 hydroxyphenylacetic acid transport via diffusion extracellular to periplasm, no gene assigned. MetaNetX MNXR94986.
- 4-Hydroxy-benzyl alcohol [extracellular space] ⇌ 4-Hydroxy-benzyl alcohol [periplasm]. 4-hydroxy-benzyl alcohol transport via diffusion (extracellular to periplasm), no gene assigned. MetaNetX MNXR95007.
- 4-Hydroxyphenylacetaldehyde [extracellular space] ⇌ 4-Hydroxyphenylacetaldehyde [periplasm]. 4-hydroxyphenylacetaldehyde transport via diffusion (extracellular to periplasm), no gene assigned. MetaNetX MNXR95017.
- L-alanine-D-glutamate-meso-2,6-diaminoheptanedioate-D-alanine [extracellular space] ⇌ L-alanine-D-glutamate-meso-2,6-diaminoheptanedioate-D-alanine [periplasm]. LalaDgluMdapDala (pentapeptide) transport via diffusion (extracellular to periplasm), no gene assigned. MetaNetX MNXR95051.
- 4 Hydroxyphenylacetic acid C8H8O3 [extracellular space] ⇌ 4 Hydroxyphenylacetic acid C8H8O3 [periplasm]. 4 hydroxyphenylacetate transport via diffusion extracellular to periplasm, no gene assigned. Rhea 33175, 33176; MetaNetX MNXR137954.
- 5-Dehydro-D-gluconate [extracellular space] ⇌ 5-Dehydro-D-gluconate [periplasm]. 5-Dehydro-D-gluconate transport via diffusion (extracellular to periplasm), no gene assigned. MetaNetX MNXR95067.
- 5-Methylthio-D-ribose [extracellular space] ⇌ 5-Methylthio-D-ribose [periplasm]. 5-Methylthio-D-ribose transport via proton diffusion (extracellular to periplasm), no gene assigned. Rhea 34955, 34956; MetaNetX MNXR95091.
- 4-Aminobutanoate [extracellular space] ⇌ 4-Aminobutanoate [periplasm]. 4-aminobutyrate transport via diffusion (extracellular to periplasm), no gene assigned. Rhea 35035, 35036; MetaNetX MNXR94993.
- Acetoacetate [extracellular space] ⇌ Acetoacetate [periplasm]. Acetoacetate transport via diffusion (extracellular to periplasm), no gene assigned. Rhea 29751, 29752; MetaNetX MNXR95208.
- Acetaldehyde [extracellular space] ⇌ Acetaldehyde [periplasm]. Acetaldehyde transport via diffusion (extracellular to periplasm), no gene assigned. MetaNetX MNXR95212.
- N-Acetyl-D-galactosamine 1-phosphate [extracellular space] ⇌ N-Acetyl-D-galactosamine 1-phosphate [periplasm]. N-acetyl-D-galactosamine 1-phosphate transport via diffusion (extracellular to periplasm), no gene assigned. MetaNetX MNXR95234.
- N-Acetyl-D-galactosamine [extracellular space] ⇌ N-Acetyl-D-galactosamine [periplasm]. N-acetyl-D-galactosamine transport via diffusion (extracellular to periplasm), no gene assigned. MetaNetX MNXR95244.
- N-Acetyl-D-glucosamine 1-phosphate [extracellular space] ⇌ N-Acetyl-D-glucosamine 1-phosphate [periplasm]. N-acetyl-D-glucosamine 1-phosphate transport via diffusion (extracellular to periplasm), no gene assigned. MetaNetX MNXR95246.
- N-Acetyl-D-glucosamine [extracellular space] ⇌ N-Acetyl-D-glucosamine [periplasm]. N-Acetyl-D-glucosamine transport via diffusion (extracellular to periplasm), no gene assigned. MetaNetX MNXR95252.
- N-Acetyl-D-mannosamine [extracellular space] ⇌ N-Acetyl-D-mannosamine [periplasm]. N-acetyl-D-mannosamine transport via diffusion (extracellular to periplasm), no gene assigned. MetaNetX MNXR95277.
- N-Acetylmuramate [extracellular space] → N-Acetylmuramate [periplasm]. N-acetylmuramate transport via diffusion (extracellular to periplasm), no gene assigned. MetaNetX MNXR95279.
- Cis-Aconitate [extracellular space] ⇌ Cis-Aconitate [periplasm]. Cisaconitat transport via diffusion extracellular to periplasm, no gene assigned. MetaNetX MNXR95381.
- O-Acetyl-L-serine [extracellular space] ⇌ O-Acetyl-L-serine [periplasm]. O-Acetyl-L-serine transport via diffusion (extracellular to periplasm), no gene assigned. Rhea 29659, 29660; MetaNetX MNXR95416.
- Acetate [extracellular space] ⇌ Acetate [periplasm]. Acetate transport via diffusion (extracellular to periplasm), no gene assigned. Rhea 27814, 27815; MetaNetX MNXR95431.
- Adenine [extracellular space] ⇌ Adenine [periplasm]. Adenine transport via diffusion (extracellular to periplasm), no gene assigned. MetaNetX MNXR95445.
- 2-Aminoethylphosphonate [extracellular space] ⇌ 2-Aminoethylphosphonate [periplasm]. AEP transport via diffusion extracellular to periplasm, no gene assigned. MetaNetX MNXR95499.
- Agmatine [extracellular space] ⇌ Agmatine [periplasm]. Agmatine transport via diffusion (extracellular to periplasm), no gene assigned. MetaNetX MNXR95556.
- Aminoimidazole-riboside [extracellular space] ⇌ Aminoimidazole-riboside [periplasm]. Aminoimidazole riboside transport via diffusion extracellular to periplasm, no gene assigned. MetaNetX MNXR95648.
- 2-Oxoglutarate [extracellular space] ⇌ 2-Oxoglutarate [periplasm]. Alpha-ketoglutarate transport via diffusion (extracellular to periplasm), no gene assigned. MetaNetX MNXR95663.
- D-Alanyl-D-alanine [extracellular space] ⇌ D-Alanyl-D-alanine [periplasm]. D-alanyl-D-alanine (DalaDala) transport via diffusion (extracellular to periplasm), no gene assigned. MetaNetX MNXR95679.
- L-Alanine [extracellular space] ⇌ L-Alanine [periplasm]. L-alanine transport via diffusion (extracellular to periplasm), no gene assigned. MetaNetX MNXR95706.
- Allantoin [extracellular space] ⇌ Allantoin [periplasm]. Allantoin transport via diffusion (extracellular to periplasm), no gene assigned. MetaNetX MNXR95771.
- D-Allose [extracellular space] ⇌ D-Allose [periplasm]. Allose transport via diffusion (extracellular to periplasm), no gene assigned. MetaNetX MNXR95776.
- AMP [extracellular space] ⇌ AMP [periplasm]. AMP transport via diffusion (extracellular to periplasm), no gene assigned. MetaNetX MNXR95830.
- N-Acetyl-D-glucosamine(anhydrous)N-Acetylmuramic acid [extracellular space] ⇌ N-Acetyl-D-glucosamine(anhydrous)N-Acetylmuramic acid [periplasm]. GlcNAc-anhMurNAc transport via diffusion (extracellular to periplasm), no gene assigned. MetaNetX MNXR95839.
- Arbutin [extracellular space] → Arbutin [periplasm]. Arbutin transport via diffusion (extracellular to periplasm), no gene assigned. Rhea 35023, 35024; MetaNetX MNXR95933.
- L-Arabinose [extracellular space] ⇌ L-Arabinose [periplasm]. L-arabinose transport via diffusion (extracellular to periplasm), no gene assigned. MetaNetX MNXR95913.
- L-Arginine [extracellular space] ⇌ L-Arginine [periplasm]. L-arginine transport via diffusion (extracellular to periplasm), no gene assigned. Rhea 32143, 32144; MetaNetX MNXR95951.
- L-Ascorbate [extracellular space] ⇌ L-Ascorbate [periplasm]. L-ascorbate transport via diffusion (extracellular to periplasm), no gene assigned. MetaNetX MNXR138070.
- L-Asparagine [extracellular space] ⇌ L-Asparagine [periplasm]. L-asparagine transport via diffusion (extracellular to periplasm), no gene assigned. MetaNetX MNXR96069.
- Arsenite [extracellular space] ⇌ Arsenite [periplasm]. Arsenite transport via diffusion (extracellular to periplasm), no gene assigned. MetaNetX MNXR96073.
- L-Aspartate [extracellular space] ⇌ L-Aspartate [periplasm]. L-aspartate transport via diffusion (extracellular to periplasm), no gene assigned. MetaNetX MNXR96107.
- Beta-Alanine [extracellular space] ⇌ Beta-Alanine [periplasm]. Beta-alanine transport via diffusion (extracellular to periplasm), no gene assigned. MetaNetX MNXR95682.
- Biotin [extracellular space] ⇌ Biotin [periplasm]. Biotin transport via diffusion (extracellular to periplasm), no gene assigned. Rhea 28458, 28459; MetaNetX MNXR96333.
- Butanesulfonate [extracellular space] ⇌ Butanesulfonate [periplasm]. Butanesulfonate transport via diffusion (extracellular to periplasm), no gene assigned. MetaNetX MNXR96351.
- Butyrate (n-C4:0) [extracellular space] ⇌ Butyrate (n-C4:0) [periplasm]. Butyrate transport via diffusion (extracellular to periplasm), no gene assigned. MetaNetX MNXR96352.
- Calcium [extracellular space] ⇌ Calcium [periplasm]. Calcium (Ca+2) transport via diffusion (extracellular to periplasm) (EC 3.6.3.8), no gene assigned. Rhea 29671, 29672; MetaNetX MNXR96436.
- Cadmium [extracellular space] ⇌ Cadmium [periplasm]. Cadmium (Cd+2) transport via diffusion (extracellular to periplasm), no gene assigned. Rhea 28707, 28708; MetaNetX MNXR96499.
- Cys Gly [extracellular space] ⇌ Cys Gly [periplasm]. L-Cysteinylglycine transport via diffusion (extracellular to periplasm), no gene assigned. MetaNetX MNXR96658.
- Choline [extracellular space] ⇌ Choline [periplasm]. Choline transport via diffusion (extracellular to periplasm), no gene assigned. Rhea 32751, 32752; MetaNetX MNXR96693.
- N,N'-diacetylchitobiose [extracellular space] ⇌ N,N'-diacetylchitobiose [periplasm]. Chitobiose transport via diffusion (extracellular to periplasm), no gene assigned. MetaNetX MNXR138171.
- Citrate [extracellular space] ⇌ Citrate [periplasm]. Citrate transport via diffusion (extracellular to periplasm), no gene assigned. Rhea 33183, 33184; MetaNetX MNXR96756.
- Cellobiose [extracellular space] ⇌ Cellobiose [periplasm]. Cellobiose transport transport via diffusion extracellular to periplasm, no gene assigned. MetaNetX MNXR96760.
- Chloride [extracellular space] ⇌ Chloride [periplasm]. Chloride (Cl-1) transport via diffusion (extracellular to periplasm), no gene assigned. Rhea 29823, 29824; MetaNetX MNXR96797.
- CMP [extracellular space] ⇌ CMP [periplasm]. CMP transport via diffusion (extracellular to periplasm), no gene assigned. MetaNetX MNXR96806.
- Chloramphenicol [extracellular space] ⇌ Chloramphenicol [periplasm]. Chloramphenicol transport via diffusion (extracellular to periplasm), no gene assigned. Rhea 35287, 35288; MetaNetX MNXR96808.
- CO2 [extracellular space] ⇌ CO2 [periplasm]. CO2 transport via diffusion (extracellular to periplasm), no gene assigned. MetaNetX MNXR96810.
- Co2+ [extracellular space] ⇌ Co2+ [periplasm]. Cobalt (Co+2) transport via diffusion (extracellular to periplasm), no gene assigned. Rhea 28578, 28579; MetaNetX MNXR96821.
- L-Carnitine [extracellular space] ⇌ L-Carnitine [periplasm]. L-carnitine transport via diffusion (extracellular to periplasm), no gene assigned. Rhea 34959, 34960; MetaNetX MNXR96906.
- Cytosine [extracellular space] ⇌ Cytosine [periplasm]. Cytosine transport via diffusion (extracellular to periplasm), no gene assigned. MetaNetX MNXR96928.
- Copper [extracellular space] ⇌ Copper [periplasm]. Copper (Cu+2) transport via diffusion (extracellular to periplasm), no gene assigned. Rhea 28703, 28704; MetaNetX MNXR96951.
- Cu+ [extracellular space] ⇌ Cu+ [periplasm]. Copper (Cu+1) transport via diffusion (extracellular to periplasm), no gene assigned. MetaNetX MNXR96954.
- Hydrogen cyanide [extracellular space] ⇌ Hydrogen cyanide [periplasm]. Cyanide transport via diffusion (extracellular to periplasm), no gene assigned. MetaNetX MNXR96957.
- Cyanate [extracellular space] ⇌ Cyanate [periplasm]. Cyanate transport via diffusion (extracellular to periplasm), no gene assigned. MetaNetX MNXR96963.
- D-Cysteine [extracellular space] ⇌ D-Cysteine [periplasm]. D-cysteine transport via diffusion (extracellular to periplasm), no gene assigned. MetaNetX MNXR96997.
- L-Cysteine [extracellular space] ⇌ L-Cysteine [periplasm]. L-cysteine transport via diffusion (extracellular to periplasm), no gene assigned. Rhea 29655, 29656; MetaNetX MNXR97029.
- Cytidine [extracellular space] ⇌ Cytidine [periplasm]. Cytidine transport via diffusion (extracellular to periplasm), no gene assigned. MetaNetX MNXR97043.
- D-Alanine [extracellular space] ⇌ D-Alanine [periplasm]. D-Alanine transport via diffusion (extracellular to periplasm), no gene assigned. MetaNetX MNXR95702.
- DAMP [extracellular space] ⇌ DAMP [periplasm]. DAMP transport via diffusion (extracellular to periplasm), no gene assigned. MetaNetX MNXR97136.
- 1,5-Diaminopentane [extracellular space] ⇌ 1,5-Diaminopentane [periplasm]. 1,5-Diaminopentane transport via diffusion (extracellular to periplasm), no gene assigned. MetaNetX MNXR97147.
- D Arabinose [extracellular space] ⇌ D Arabinose [periplasm]. D-arabinose transport via diffusion (extracellular to periplasm), no gene assigned. MetaNetX MNXR95912.
- Decanoate (n-C10:0) [extracellular space] ⇌ Decanoate (n-C10:0) [periplasm]. Decanoate transport via diffusion (extracellular to periplasm), no gene assigned. MetaNetX MNXR97181.
- DCMP [extracellular space] ⇌ DCMP [periplasm]. DCMP transport via diffusion (extracellular to periplasm), no gene assigned. MetaNetX MNXR97186.
- 2-Dehydro-3-deoxy-D-gluconate [extracellular space] ⇌ 2-Dehydro-3-deoxy-D-gluconate [periplasm]. 2-dehydro-3-deoxy-D-gluconate transport via diffusion (extracellular to periplasm), no gene assigned. MetaNetX MNXR138208.
- DGMP [extracellular space] ⇌ DGMP [periplasm]. DGMP transport via diffusion (extracellular to periplasm), no gene assigned. MetaNetX MNXR97322.
- Deoxyguanosine [extracellular space] ⇌ Deoxyguanosine [periplasm]. Deoxyguanosine transport via diffusion (extracellular to periplasm), no gene assigned. MetaNetX MNXR97324.
- Dihydroxyacetone [extracellular space] ⇌ Dihydroxyacetone [periplasm]. Dihydroxyacetone transport via diffusion (extracellular to periplasm), no gene assigned. MetaNetX MNXR97367.
- DIMP C10H12N4O7P [extracellular space] ⇌ DIMP C10H12N4O7P [periplasm]. DIMP transport via diffusion (extracellular to periplasm), no gene assigned. MetaNetX MNXR97463.
- Deoxyinosine [extracellular space] ⇌ Deoxyinosine [periplasm]. Deoxyinosine transport via diffusion (extracellular to periplasm), no gene assigned. MetaNetX MNXR97466.
- Dimethyl sulfoxide [extracellular space] ⇌ Dimethyl sulfoxide [periplasm]. Dimethyl sulfoxide transport via diffusion (extracellular to periplasm), no gene assigned. Rhea 29699, 29700; MetaNetX MNXR97533.
- Dimethyl sulfide [extracellular space] ⇌ Dimethyl sulfide [periplasm]. Dimethyl sulfide transport via diffusion (extracellular to periplasm), no gene assigned. MetaNetX MNXR97534.
- Dopamine [extracellular space] ⇌ Dopamine [periplasm]. Dopamine transport via diffusion (extracellular to periplasm), no gene assigned. MetaNetX MNXR97758.
- Doxorubicin [extracellular space] ⇌ Doxorubicin [periplasm]. Doxorubicin transport via diffusion (extracellular to periplasm), no gene assigned. Rhea 35079, 35080; MetaNetX MNXR97760.
- Deoxyribose [extracellular space] ⇌ Deoxyribose [periplasm]. Deoxyribose transport via diffusion extracellular to periplasm, no gene assigned. MetaNetX MNXR97783.
- D-Serine [extracellular space] ⇌ D-Serine [periplasm]. D-serine transport via diffusion (extracellular to periplasm), no gene assigned. Rhea 29455, 29456; MetaNetX MNXR97799.
- DTMP [extracellular space] ⇌ DTMP [periplasm]. DTMP transport via diffusion (extracellular to periplasm), no gene assigned. MetaNetX MNXR97806.
- DUMP [extracellular space] ⇌ DUMP [periplasm]. DUMP transport via diffusion (extracellular to periplasm), no gene assigned. MetaNetX MNXR97813.
- D-Xylonate [extracellular space] ⇌ D-Xylonate [periplasm]. D-xylonate transport via diffusion (extracellular), no gene assigned.
- D-Lactate [extracellular space] ⇌ D-Lactate [periplasm]. D-lactate transport via diffusion (extracellular to periplasm), no gene assigned. MetaNetX MNXR97840.
- Ethanolamine [extracellular space] ⇌ Ethanolamine [periplasm]. Ethanolamine transport via diffusion (extracellular), no gene assigned. Rhea 32747, 32748; MetaNetX MNXR97974.
- Ethanesulfonate [extracellular space] ⇌ Ethanesulfonate [periplasm]. Ethanesulfonate transport via diffusion (extracellular to periplasm), no gene assigned. MetaNetX MNXR97978.
- Ethanol [extracellular space] ⇌ Ethanol [periplasm]. Ethanol transport via diffusion (extracellular to periplasm), no gene assigned. Rhea 35267, 35268; MetaNetX MNXR97980.
- D-Fructose 6-phosphate [extracellular space] ⇌ D-Fructose 6-phosphate [periplasm]. Fructose 6-phosphate transport via diffusion (extracellular to periplasm), no gene assigned. MetaNetX MNXR99076.
- Formaldehyde [extracellular space] ⇌ Formaldehyde [periplasm]. Formaldehyde transport via diffusion (extracellular to periplasm), no gene assigned. MetaNetX MNXR99238.
- Fe2+ [extracellular space] ⇌ Fe2+ [periplasm]. Iron (II) transport via diffusion (extracellular to periplasm), no gene assigned. Rhea 28486, 28487; MetaNetX MNXR99505.
- Iron (Fe3+) [extracellular space] ⇌ Iron (Fe3+) [periplasm]. Iron (III) transport via diffusion (extracellular to periplasm), no gene assigned. Rhea 34971, 34972; MetaNetX MNXR99522.
- Formamide [extracellular space] ⇌ Formamide [periplasm]. Formamide transport via diffusion extracellular to periplasm, no gene assigned. MetaNetX MNXR99611.
- Formate [extracellular space] ⇌ Formate [periplasm]. Formate transport via diffusion (extracellular to periplasm), no gene assigned. Rhea 29679, 29680; MetaNetX MNXR99620.
- Fructoselysine [extracellular space] ⇌ Fructoselysine [periplasm]. Fructoselysine transporter via diffusion (extracellular), no gene assigned. Rhea 28454, 28455; MetaNetX MNXR99657.
- D-Fructuronate [extracellular space] ⇌ D-Fructuronate [periplasm]. D-fructuronate transport via diffusion (extracellular), no gene assigned. MetaNetX MNXR99659.
- D-Fructose [extracellular space] ⇌ D-Fructose [periplasm]. D-fructose transport via diffusion (extracellular to periplasm), no gene assigned. MetaNetX MNXR99663.
- L-Fucose [extracellular space] ⇌ L-Fucose [periplasm]. L-fucose transport via diffusion (extracellular to periplasm), no gene assigned. MetaNetX MNXR99704.
- Fumarate [extracellular space] ⇌ Fumarate [periplasm]. Fumarate transport via diffusion (extracellular to periplasm), no gene assigned. MetaNetX MNXR99715.
- Fusidic acid [extracellular space] ⇌ Fusidic acid [periplasm]. Fusidic acid transport via diffusion (extracellular to periplasm), no gene assigned. Rhea 35103, 35104; MetaNetX MNXR99717.
- D-Glucose 1-phosphate [extracellular space] ⇌ D-Glucose 1-phosphate [periplasm]. D-glucose 1-phosphate transport via diffusion, no gene assigned. MetaNetX MNXR99849.
- Sn-Glycero-3-phosphocholine [extracellular space] ⇌ Sn-Glycero-3-phosphocholine [periplasm]. Glycero-3-phosphocholine transport via diffusion (extracellular to periplasm), no gene assigned. Rhea 32911, 32912; MetaNetX MNXR99874.
- Sn-Glycero-3-phosphoethanolamine [extracellular space] ⇌ Sn-Glycero-3-phosphoethanolamine [periplasm]. Glycero-3-phosphoethanolamine transport via diffusion (extracellular to periplasm), no gene assigned. MetaNetX MNXR99884.
- Glycerophosphoglycerol [extracellular space] ⇌ Glycerophosphoglycerol [periplasm]. Glycerophoglycerol transport via diffusion (extracellular to periplasm), no gene assigned. MetaNetX MNXR99886.
- Sn-Glycero-3-phospho-1-inositol [extracellular space] ⇌ Sn-Glycero-3-phospho-1-inositol [periplasm]. Glycero-3-phospho-1-inositol transport via diffusion (extracellular to periplasm), no gene assigned. Rhea 32915, 32916; MetaNetX MNXR99888.
- Glycerophosphoserine [extracellular space] ⇌ Glycerophosphoserine [periplasm]. Glycerophosphserine transport via diffusion (extracellular to periplasm), no gene assigned. MetaNetX MNXR99893.
- D-Glucose 6-phosphate [extracellular space] ⇌ D-Glucose 6-phosphate [periplasm]. Glucose 6-phosphate transport via diffusion (extracellular to periplasm), no gene assigned. MetaNetX MNXR99915.
- Alpha-D-Galactose 1-phosphate [extracellular space] ⇌ Alpha-D-Galactose 1-phosphate [periplasm]. D-galactose 1-phosphate transport via diffusion (extracellular to periplasm), no gene assigned. MetaNetX MNXR99923.
- D Galactosamine C6H13NO5 [extracellular space] ⇌ D Galactosamine C6H13NO5 [periplasm]. D Galactosamine transport transport via diffusion extracellular to periplasm, no gene assigned. MetaNetX MNXR99933.
- Beta D-Galactose [extracellular space] ⇌ Beta D-Galactose [periplasm]. Beta D-galactose transport via diffusion (extracellular to periplasm), no gene assigned. MetaNetX MNXR99953.
- L-Galactonate [extracellular space] ⇌ L-Galactonate [periplasm]. L-galactonate transport via diffusion (extracellular to periplasm), no gene assigned. MetaNetX MNXR99959.
- D-Galactonate [extracellular space] ⇌ D-Galactonate [periplasm]. D-galactonate transport via diffusion (extracellular to periplasm), no gene assigned. MetaNetX MNXR99961.
- D-Galactarate [extracellular space] ⇌ D-Galactarate [periplasm]. D-galactarte transport via diffusion (extracellular to periplasm), no gene assigned. Rhea 28478, 28479; MetaNetX MNXR99963.
- Galactitol [extracellular space] ⇌ Galactitol [periplasm]. Galactitol transport via diffusion (extracellular to periplasm), no gene assigned. Rhea 33143, 33144; MetaNetX MNXR100019.
- D-Galacturonate [extracellular space] ⇌ D-Galacturonate [periplasm]. D-galacturonate transport via diffusion (extracellular to periplasm), no gene assigned. MetaNetX MNXR100021.
- D-Galactose [extracellular space] ⇌ D-Galactose [periplasm]. D-galactose transport via diffusion (extracellular to periplasm), no gene assigned. Rhea 34915, 34916; MetaNetX MNXR100025.
- D-Glucosamine 6-phosphate [extracellular space] ⇌ D-Glucosamine 6-phosphate [periplasm]. D-glucosamine 6-phosphate transport via diffusion (extracellular to periplasm), no gene assigned. MetaNetX MNXR100031.
- D-Glucosamine [extracellular space] ⇌ D-Glucosamine [periplasm]. D-glucosamine transport via diffusion (extracellular to periplasm), no gene assigned. MetaNetX MNXR100035.
- Gamma-butyrobetaine [extracellular space] ⇌ Gamma-butyrobetaine [periplasm]. Gamma-butyrobetaine transport via diffusion (extracellular to periplasm), no gene assigned. Rhea 32835, 32836; MetaNetX MNXR100053.
- GDP [extracellular space] ⇌ GDP [periplasm]. GDP transport via diffusion (extracellular to periplasm), no gene assigned. MetaNetX MNXR100096.
- D-Gluconate [extracellular space] ⇌ D-Gluconate [periplasm]. D-gluconate transport via diffusion (extracellular to periplasm), no gene assigned. MetaNetX MNXR100210.
- D-Glucarate [extracellular space] ⇌ D-Glucarate [periplasm]. D-glucarate transport via diffusion (extracellular to periplasm), no gene assigned. Rhea 28474, 28475; MetaNetX MNXR100222.
- D-Glucuronate 1-phosphate [extracellular space] ⇌ D-Glucuronate 1-phosphate [periplasm]. D-glucuronate 1-phosphate transport via diffusion (extracellular to periplasm), no gene assigned. MetaNetX MNXR100231.
- D-Glucuronate [extracellular space] ⇌ D-Glucuronate [periplasm]. D-glucuronat transport via diffusion (extracellular to periplasm), no gene assigned. MetaNetX MNXR100235.
- D-Glucose [extracellular space] ⇌ D-Glucose [periplasm]. Glucose transport via diffusion (extracellular to periplasm), no gene assigned. MetaNetX MNXR100188.
- L-Glutamine [extracellular space] ⇌ L-Glutamine [periplasm]. L-glutamine transport via diffusion (extracellular to periplasm), no gene assigned. MetaNetX MNXR100259.